TCA cycle VII (acetate-producers) in an organism or community that the file does not name
Subsystem of 380_genome (pavan-kumar-s/community_modelling), a genome-scale metabolic model of an organism or community that the file does not name. It holds 27 reactions and 6 genes.

1. (S)-Malate:oxygen oxidoreductase (rxn00264_c0), EC 1.1.5.4, 1.1.3.3
   O2 + L-Malate => H2O2 + Oxaloacetate  (cytosol)

2. acetyl-CoA:oxaloacetate C-acetyltransferase (thioester-hydrolysing) (rxn00256_c0), EC 2.3.3.16, 2.3.3.1, 4.1.3.7
   H2O + Acetyl-CoA + Oxaloacetate => H+ + CoA + Citrate  (cytosol)
   Genes: NODE_4_212010_213377 or NODE_6_214241_216010

3. citrate hydroxymutase (rxn00973_c0), EC 4.2.1.3, 4.2.1.4
   Citrate <=> Isocitrate  (cytosol)
   Genes: NODE_2_123020_120867

4. Isocitrate:NADP+ oxidoreductase (decarboxylating) (rxn00198_c0), EC 1.1.1.42
   NADP + Isocitrate => CO2 + 2-Oxoglutarate + NADPH  (cytosol)
   Genes: NODE_4_191650_192843

5. Isocitrate:NADP+ oxidoreductase (decarboxylating) (rxn01387_c0), EC 1.1.1.42
   NADP + Isocitrate <=> H+ + NADPH + Oxalosuccinate  (cytosol)
   Genes: NODE_4_191650_192843

6. oxalosuccinate carboxy-lyase (2-oxoglutarate-forming) (rxn00199_c0), EC 1.1.1.42
   H+ + Oxalosuccinate => CO2 + 2-Oxoglutarate  (cytosol)
   Genes: NODE_4_191650_192843

7. Isocitrate:NADP+ oxidoreductase (rxn15278_c0), EC 1.1.1.42
   NADP + D-threo-Isocitric acid <=> H+ + NADPH + Oxalosuccinate  (cytosol)
   Genes: NODE_4_191650_192843

8. Isocitrate:NADP+ oxidoreductase (rxn15279_c0), EC 1.1.1.42
   NADP + D-erythro-Isocitric acid <=> H+ + NADPH + Oxalosuccinate  (cytosol)
   Genes: NODE_4_191650_192843

9. isocitrate hydro-lyase (cis-aconitate-forming) (rxn01388_c0), EC 4.2.1.3, 4.2.1.4
   Isocitrate <=> H2O + cis-Aconitate  (cytosol)
   Genes: NODE_2_123020_120867

10. citrate hydro-lyase (cis-aconitate-forming) (rxn00974_c0), EC 4.2.1.3, 4.2.1.4
   Citrate <=> H2O + cis-Aconitate  (cytosol)
   Genes: NODE_2_123020_120867

11. isocitrate hydro-lyase (cis-aconitate-forming) (rxn15280_c0), EC 4.2.1.3, 4.2.1.4
   D-threo-Isocitric acid <=> H2O + cis-Aconitate  (cytosol)
   Genes: NODE_2_123020_120867

12. isocitrate hydro-lyase (cis-aconitate-forming) (rxn15281_c0), EC 4.2.1.3, 4.2.1.4
   D-erythro-Isocitric acid <=> H2O + cis-Aconitate  (cytosol)
   Genes: NODE_2_123020_120867

13. citrate hydroxymutase (rxn15171_c0), EC 4.2.1.3, 4.2.1.4
   Citrate <=> D-threo-Isocitric acid  (cytosol)
   Genes: NODE_2_123020_120867

14. Isocitrate:NADP+ oxidoreductase (decarboxylating) (rxn15022_c0), EC 1.1.1.42
   NADP + D-threo-Isocitric acid => CO2 + 2-Oxoglutarate + NADPH  (cytosol)
   Genes: NODE_4_191650_192843

15. citrate hydroxymutase (rxn15172_c0), EC 4.2.1.3, 4.2.1.4
   Citrate <=> D-erythro-Isocitric acid  (cytosol)
   Genes: NODE_2_123020_120867

16. Isocitrate:NADP+ oxidoreductase (decarboxylating) (rxn15023_c0), EC 1.1.1.42
   NADP + D-erythro-Isocitric acid => CO2 + 2-Oxoglutarate + NADPH  (cytosol)
   Genes: NODE_4_191650_192843

17. (S)-malate hydro-lyase (fumarate-forming) (rxn00799_c0), EC 4.2.1.2
   L-Malate <=> H2O + Fumarate  (cytosol)
   Genes: NODE_6_184768_186015

18. fumarate reductase (rxn08527_c0), EC 1.3.5.1
   Fumarate + Menaquinol 8 => Succinate + Menaquinone 8  (cytosol)

19. fumarate reductase complex (i.e. FRD, involved in anaerobic respiration, repressed in aerobic respiration) (rxn09272_c0), EC 1.3.5.1
   Succinate + Ubiquinone-8 => Fumarate + Ubiquinol-8  (cytosol)

20. fumarate reductase (rxn08528_c0), EC 1.3.5.1
   Fumarate + 2-Demethylmenaquinol 8 => Succinate + 2-Demethylmenaquinone 8  (cytosol)

21. Succinic dehydrogenase (rxn09417_c0), EC 1.3.5.1
   Succinate + Ubiquinone-6 => Fumarate + Ubiquinol-6  (cytosol)

22. succinate dehydrogenase (menaquinol 7:0 proton) (rxn13706_c0), EC 1.3.5.1
   Fumarate [cytosol] + mql7 [extracellular space] <=> Succinate [cytosol] + Menaquinone 7 [extracellular space]

23. RXN-8807 (rxn25164_c0), EC 2.8.3.18
   Acetyl-CoA + Succinate <=> Acetate + Succinyl-CoA  (cytosol)
   Genes: NODE_1_69964_68675

24. succinate dehydrogenase (methylmenaquinol 7: 0proton) (rxn13707_c0), EC 1.3.5.1
   Fumarate [cytosol] + methymenaquinol 7 [extracellular space] => Succinate [cytosol] + methylmenaquinone 7 [extracellular space]

25. Malate dehydrogenase (menaquinone 8 as acceptor) (rxn08901_c0), EC 1.1.5.4, 1.1.3.3
   L-Malate + Menaquinone 8 => Oxaloacetate + Menaquinol 8  (cytosol)

26. FAD-dependent malate dehydrogenase (rxn08900_c0), EC 1.1.5.4, 1.1.3.3
   L-Malate + Ubiquinone-8 => Oxaloacetate + Ubiquinol-8  (cytosol)

27. MDH4 (rxn10985_c0), EC 1.1.5.4, 1.1.3.3
   L-Malate + Menaquinone6 => Oxaloacetate + Menaquinol6  (cytosol)

Genes: NODE_4_191650_192843, NODE_4_212010_213377, NODE_6_214241_216010, NODE_6_184768_186015, NODE_2_123020_120867, NODE_1_69964_68675